Pathway: D-Amino acid metabolism - Corynebacterium diphtheriae VA01
KEGG pathway cdv00470
Organism: Corynebacterium diphtheriae VA01 (Prokaryotes > Bacteria > Actinomycetota > Corynebacterium)
The steps and any description are KEGG's general ones. This genome's genes are matched to them by orthology.
Only part of this genome's gene assignments is listed here.
Class: Metabolism > Metabolism of other amino acids

## Reactions
  L-Alanine <=> D-Alanine (R00401, EC 5.1.1.1). Catalysed by alanine racemase: alr (CDVA01_0454).
  D-Alanine => D-Alanyl-D-alanine. ATP + 2 D-Alanine <=> ADP + Orthophosphate + D-Alanyl-D-alanine (R01150, EC 6.3.2.4). Catalysed by D-alanine-D-alanine ligase: ddl (CDVA01_1004).
  D-Glutamate => UDP-N-acetylmuramoyl-L-alanyl-D-glutamate. ATP + UDP-N-acetylmuramoyl-L-alanine + D-Glutamate <=> ADP + Orthophosphate + UDP-N-acetylmuramoyl-L-alanyl-D-glutamate (R02783, EC 6.3.2.9). Catalysed by UDP-N-acetylmuramoylalanine--D-glutamate ligase: murD (CDVA01_1473).
  L-Glutamate <=> D-Glutamate (R00260, EC 5.1.1.3). Catalysed by glutamate racemase: murI (CDVA01_1700).
  LL-2,6-Diaminoheptanedioate <=> meso-2,6-Diaminoheptanedioate (R02735, EC 5.1.1.7). Catalysed by diaminopimelate epimerase: dapF (CDVA01_1325).
  meso-2,6-Diaminoheptanedioate => L-Lysine. meso-2,6-Diaminoheptanedioate <=> L-Lysine + CO2 (R00451, EC 4.1.1.20). Catalysed by diaminopimelate decarboxylase: lysA (CDVA01_0906).
